Path2Models BMID000000141395: Synthesis and degradation of ketone bodies
Organism: Methylobacterium extorquens (strain PA1)
3 reactions and 6 genes.
The model assigns no subsystems; reactions are grouped by the KEGG pathway of their KEGG reaction, so a group may be only a fragment of its pathway. Arrows are two-way because the pipeline did not curate directions.

reaction | equation | compartment | EC | gene rule | PMID
MNXR943_i: (R)-3-Hydroxybutanoate:NAD+ oxidoreductase | (R)-3-hydroxybutanoate + NAD(+) ⇌ H(+) + NADH(2-) + acetoacetate | intracellular | 1.1.1.30 | Mext_4730 or MetaCyc_GI32_4794_MONOMER | -
MNXR3946_i: succinyl-CoA:acetoacetate CoA-transferase | acetoacetate + succinyl-CoA(5-) ⇌ acetoacetyl-CoA(4-) + succinate(2-) | intracellular | 2.8.3.5 | Mext_2919 or Mext_2920 | -
MNXR341_i: Acetyl-CoA:acetyl-CoA C-acetyltransferase | CoA + acetoacetyl-CoA(4-) ⇌ 2 acetyl-CoA(4-) | intracellular | 2.3.1.16, 2.3.1.9 | Mext_3244 or Mext_3469 | -